One subsystem of 434924.5 (emmamglass/PATHGENN), a genome-scale metabolic model of Coxiella burnetii CbuK_Q154: 5 reactions and 5 genes.
The model file names no subsystems; reactions are grouped by the subsystem or pathway that their identifiers have in BiGG, VMH, KEGG or MetaCyc, so a group may be only a fragment of its pathway.
Identifiers like cbc:CbuK_1469 are KEGG genes, often of other species, which seem to stand in for this genome's matching genes.

- Itaconate + ATP + CoA <=> ADP + Phosphate + Itaconyl-CoA in the cytosol. Itaconate--CoA ligase (ADP-forming) (EC 6.2.1.5), encoded by cbc:CbuK_1469 or cbu:CBU_1396.
- L-Citramalyl-CoA <=> Itaconyl-CoA + H2O in the cytosol. (3S)-Citramalyl-Coa Hydro-Lyase (Itaconyl-Coa-Forming) (EC 4.2.1.56), encoded by cbc:CbuK_0564.
- Succinyl-CoA + Itaconate <=> Succinate + Itaconyl-CoA in the cytosol. Succinyl-CoA:citramalate CoA-transferase (EC 2.8.3.20, 2.8.3.7), encoded by llg:44548918_02119.
- S-Citramalate + Succinyl-CoA <=> Succinate + L-Citramalyl-CoA in the cytosol. Succinyl-CoA:citramalate CoA-transferase (EC 2.8.3.7), encoded by llg:44548918_02119.
- L-Citramalyl-CoA <=> Pyruvate + Acetyl-CoA in the cytosol. (3S)-Citramalyl-Coa Pyruvate-Lyase (Acetyl-Coa-Forming) (EC 4.1.3.24, 4.1.3.25), encoded by cbc:CbuK_0565.

Subsystem: C5-Branched dibasic acid metabolism